Reactions with no subsystem in Carnobacterium maltaromaticum (part 2 of 3)
Subsystem of Carnobacterium_maltaromaticum_S44_bc39__testmultiplegenomes.RAST.fbamodel (TheMEMOLab/SalmonMicrobialGenomeAtlas_SMGA), a genome-scale metabolic model of Carnobacterium maltaromaticum. It holds 266 reactions and 310 genes.

95. methionyl aminopeptidase
   H2O + gly-glu-L ⇌ L-Glutamate + Glycine  (cytosol_0)
   Genes: (Carnobacterium_maltaromaticum_S44_bc39__testmultiplegenomes.RAST.CDS.942 or Carnobacterium_maltaromaticum_S44_bc39__testmultiplegenomes.RAST.CDS.2897) or Carnobacterium_maltaromaticum_S44_bc39__testmultiplegenomes.RAST.CDS.2516

96. 10-Formyltetrahydrofolate:L-glutamate ligase (ADP-forming), EC 6.3.2.12, 6.3.2.17
   ATP + L-Glutamate + 10-Formyltetrahydrofolate → ADP + Phosphate + H+ + 10-Formyl-THF-L-glutamate  (cytosol_0)
   Genes: Carnobacterium_maltaromaticum_S44_bc39__testmultiplegenomes.RAST.CDS.1510 and Carnobacterium_maltaromaticum_S44_bc39__testmultiplegenomes.RAST.CDS.1510

97. methionyl aminopeptidase
   H2O + ala-L-glu-L ⇌ L-Glutamate + L-Alanine  (cytosol_0)
   Genes: (Carnobacterium_maltaromaticum_S44_bc39__testmultiplegenomes.RAST.CDS.2897 or Carnobacterium_maltaromaticum_S44_bc39__testmultiplegenomes.RAST.CDS.942) or Carnobacterium_maltaromaticum_S44_bc39__testmultiplegenomes.RAST.CDS.2516

98. methionyl aminopeptidase
   H2O + ala-L-Thr-L ⇌ L-Alanine + L-Threonine  (cytosol_0)
   Genes: (Carnobacterium_maltaromaticum_S44_bc39__testmultiplegenomes.RAST.CDS.942 or Carnobacterium_maltaromaticum_S44_bc39__testmultiplegenomes.RAST.CDS.2897) or Carnobacterium_maltaromaticum_S44_bc39__testmultiplegenomes.RAST.CDS.2516

99. aminopeptidase, EC 3.4.13.18
   H2O + Ala-Gln ⇌ L-Alanine + L-Glutamine  (cytosol_0)
   Genes: (Carnobacterium_maltaromaticum_S44_bc39__testmultiplegenomes.RAST.CDS.942 or Carnobacterium_maltaromaticum_S44_bc39__testmultiplegenomes.RAST.CDS.2897) or Carnobacterium_maltaromaticum_S44_bc39__testmultiplegenomes.RAST.CDS.2516

100. aminopeptidase, EC 3.4.13.18
   H2O + ala-L-asp-L ⇌ L-Alanine + L-Aspartate  (cytosol_0)
   Genes: (Carnobacterium_maltaromaticum_S44_bc39__testmultiplegenomes.RAST.CDS.942 or Carnobacterium_maltaromaticum_S44_bc39__testmultiplegenomes.RAST.CDS.2897) or Carnobacterium_maltaromaticum_S44_bc39__testmultiplegenomes.RAST.CDS.2516

101. aminopeptidase, EC 3.4.13.18
   H2O + Ala-His ⇌ L-Alanine + L-Histidine  (cytosol_0)
   Genes: (Carnobacterium_maltaromaticum_S44_bc39__testmultiplegenomes.RAST.CDS.942 or Carnobacterium_maltaromaticum_S44_bc39__testmultiplegenomes.RAST.CDS.2897) or Carnobacterium_maltaromaticum_S44_bc39__testmultiplegenomes.RAST.CDS.2516

102. methionyl aminopeptidase
   H2O + H+ + met-L-ala-L ⇌ L-Alanine + L-Methionine  (cytosol_0)
   Genes: (Carnobacterium_maltaromaticum_S44_bc39__testmultiplegenomes.RAST.CDS.942 or Carnobacterium_maltaromaticum_S44_bc39__testmultiplegenomes.RAST.CDS.2897) or Carnobacterium_maltaromaticum_S44_bc39__testmultiplegenomes.RAST.CDS.2516

103. L methionine thioredoxin disulfide S oxidoreductase L methionine R S oxide forming, EC 1.8.4.14
   H2O + L-Methionine + trdox ⇌ trdrd + L-Methionine (R)-S-oxide  (cytosol_0)
   Genes: Carnobacterium_maltaromaticum_S44_bc39__testmultiplegenomes.RAST.CDS.1497

104. O3 acetyl L serine thiosulfate 2 amino 2 carboxyethyltransferase reducing L cysteine forming, EC 2.5.1.47, 2.5.1.49
   H2S2O3 + O-Acetyl-L-serine + trdrd → Acetate + H+ + Sulfite + L-Cysteine + trdox  (cytosol_0)
   Genes: Carnobacterium_maltaromaticum_S44_bc39__testmultiplegenomes.RAST.CDS.596 or Carnobacterium_maltaromaticum_S44_bc39__testmultiplegenomes.RAST.CDS.595 or Carnobacterium_maltaromaticum_S44_bc39__testmultiplegenomes.RAST.CDS.594

105. peptide-methionine:thioredoxin-disulfide S-oxidoreductase, EC 1.8.4.12
   H2O + trdox + Peptide-L-methionine ⇌ trdrd + Peptide-L-methionine (R)-S-oxide  (cytosol_0)
   Genes: Carnobacterium_maltaromaticum_S44_bc39__testmultiplegenomes.RAST.CDS.2446

106. aminopeptidase, EC 3.4.13.18
   H2O + Gly-Met ⇌ Glycine + L-Methionine  (cytosol_0)
   Genes: (Carnobacterium_maltaromaticum_S44_bc39__testmultiplegenomes.RAST.CDS.2897 or Carnobacterium_maltaromaticum_S44_bc39__testmultiplegenomes.RAST.CDS.942) or Carnobacterium_maltaromaticum_S44_bc39__testmultiplegenomes.RAST.CDS.2516

107. Gly-Leu aminopeptidase, EC 3.4.11.2
   H2O + Gly-Leu ⇌ Glycine + L-Leucine  (cytosol_0)
   Genes: (Carnobacterium_maltaromaticum_S44_bc39__testmultiplegenomes.RAST.CDS.942 or Carnobacterium_maltaromaticum_S44_bc39__testmultiplegenomes.RAST.CDS.2897) or Carnobacterium_maltaromaticum_S44_bc39__testmultiplegenomes.RAST.CDS.2516

108. methionyl aminopeptidase
   H2O + gly-asn-L ⇌ Glycine + L-Asparagine  (cytosol_0)
   Genes: (Carnobacterium_maltaromaticum_S44_bc39__testmultiplegenomes.RAST.CDS.2897 or Carnobacterium_maltaromaticum_S44_bc39__testmultiplegenomes.RAST.CDS.942) or Carnobacterium_maltaromaticum_S44_bc39__testmultiplegenomes.RAST.CDS.2516

109. O-Succinylbenzoyl-CoA 1,4-dihydroxy-2-naphthoate-lyase, EC 4.1.3.36
   Succinylbenzoyl-CoA → CoA + 1-4-Dihydroxy-2-naphthoate  (cytosol_0)
   Genes: Carnobacterium_maltaromaticum_S44_bc39__testmultiplegenomes.RAST.CDS.3776

110. Methyltransferase, EC 2.1.1.-
   S-Adenosyl-L-methionine + Tetrahydropteroyltri-L-glutamate → S-Adenosyl-homocysteine + H+ + 5-Methyltetrahydropteroyltri-L-glutamate  (cytosol_0)
   Genes: Carnobacterium_maltaromaticum_S44_bc39__testmultiplegenomes.RAST.CDS.1291

111. diacylglycerol kinase (n-C14:1), EC 2.7.1.107
   ATP + 1,2-Diacyl-sn-glycerol ditetradec-7-enoyl → ADP + 1,2-ditetradec-7-enoyl-sn-glycerol 3-phosphate  (cytosol_0)
   Genes: Carnobacterium_maltaromaticum_S44_bc39__testmultiplegenomes.RAST.CDS.2070

112. CDP-diacylglycerol synthetase (n-C14:1), EC 2.7.7.41
   CTP + 1,2-ditetradec-7-enoyl-sn-glycerol 3-phosphate → PPi + H+ + CDP-1,2-ditetradec-7-enoylglycerol  (cytosol_0)
   Genes: Carnobacterium_maltaromaticum_S44_bc39__testmultiplegenomes.RAST.CDS.2249

113. anteisoheptadecanoyl-Diacylglycerol kinase, EC 2.7.1.107
   ATP + 1,2-Dianteisoheptadecanoyl-sn-glycerol ⇌ ADP + 1,2-dianteisoheptadecanoyl-sn-glycerol 3-phosphate  (cytosol_0)
   Genes: Carnobacterium_maltaromaticum_S44_bc39__testmultiplegenomes.RAST.CDS.2070

114. anteisoheptadecanoyl-phosphatidate cytidylyltransferase, EC 2.7.7.41
   CTP + 1,2-dianteisoheptadecanoyl-sn-glycerol 3-phosphate → PPi + H+ + CDP-1,2-dianteisoheptadecanoylglycerol  (cytosol_0)
   Genes: Carnobacterium_maltaromaticum_S44_bc39__testmultiplegenomes.RAST.CDS.2249

115. 6-methyl-trans-oct-2-enoyl-ACP:NAD+ oxidoreductase (A-specific), EC 1.3.1.0
   NADH + H+ + 6-methyl-trans-oct-2-enoyl-ACP → NAD + 6-methyl-octanoyl-ACP  (cytosol_0)
   Genes: Carnobacterium_maltaromaticum_S44_bc39__testmultiplegenomes.RAST.CDS.2781

116. 5-methyl-3-hydroxy-hexanoyl-ACP hydro-lyase, EC 4.2.1.0
   5-methyl-3-hydroxy-hexanoyl-ACP ⇌ H2O + 5-methyl-trans-hex-2-enoyl-ACP  (cytosol_0)
   Genes: Carnobacterium_maltaromaticum_S44_bc39__testmultiplegenomes.RAST.CDS.2364

117. 5-methyl-trans-hex-2-enoyl-ACP:NAD+ oxidoreductase (A-specific), EC 1.3.1.0
   NADH + H+ + 5-methyl-trans-hex-2-enoyl-ACP → NAD + 5-methyl-hexanoyl-ACP  (cytosol_0)
   Genes: Carnobacterium_maltaromaticum_S44_bc39__testmultiplegenomes.RAST.CDS.2781

118. 7-methyl-3-hydroxy-octanoyl-ACP hydro-lyase, EC 4.2.1.0
   7-methyl-3-hydroxy-octanoyl-ACP ⇌ H2O + 7-methyl-trans-oct-2-enoyl-ACP  (cytosol_0)
   Genes: Carnobacterium_maltaromaticum_S44_bc39__testmultiplegenomes.RAST.CDS.2364

119. 7-methyl-trans-oct-2-enoyl-ACP:NAD+ oxidoreductase (A-specific), EC 1.3.1.0
   NADH + H+ + 7-methyl-trans-oct-2-enoyl-ACP → NAD + 7-methyl-octanoyl-ACP  (cytosol_0)
   Genes: Carnobacterium_maltaromaticum_S44_bc39__testmultiplegenomes.RAST.CDS.2781

120. 12-methyl-trans-tetra-dec-2-enoyl-ACP:NAD+ oxidoreductase (A-specific), EC 1.3.1.0
   NADH + H+ + 12-methyl-trans-tetra-dec-2-enoyl-ACP → NAD + 12-methyl-tetra-decanoyl-ACP  (cytosol_0)
   Genes: Carnobacterium_maltaromaticum_S44_bc39__testmultiplegenomes.RAST.CDS.2781

121. ATP L selenomethione S adenosyltransferase, EC 2.5.1.6
   H2O + ATP + Selenomethionine → Phosphate + PPi + H+ + Se-Adenosylselenomethionine  (cytosol_0)
   Genes: Carnobacterium_maltaromaticum_S44_bc39__testmultiplegenomes.RAST.CDS.1251

122. NAD kinase (dTTP), EC 2.7.1.23
   NAD + TTP → NADP + H+ + dTDP  (cytosol_0)
   Genes: Carnobacterium_maltaromaticum_S44_bc39__testmultiplegenomes.RAST.CDS.2738

123. methionyl aminopeptidase
   H2O + gly-pro-L → Glycine + L-Proline  (cytosol_0)
   Genes: (Carnobacterium_maltaromaticum_S44_bc39__testmultiplegenomes.RAST.CDS.942 or Carnobacterium_maltaromaticum_S44_bc39__testmultiplegenomes.RAST.CDS.2897) or Carnobacterium_maltaromaticum_S44_bc39__testmultiplegenomes.RAST.CDS.2516

124. FACOAL150(anteiso), EC 6.2.1.3
   ATP + CoA + fa4 → PPi + AMP + fa4coa  (cytosol_0)
   Genes: Carnobacterium_maltaromaticum_S44_bc39__testmultiplegenomes.RAST.CDS.212

125. isopentadecanoyl-Diacylglycerol kinase, EC 2.7.1.107
   ATP + 1,2-Diisopentadecanoyl-sn-glycerol ⇌ ADP + 1,2-diisopentadecanoyl-sn-glycerol 3-phosphate  (cytosol_0)
   Genes: Carnobacterium_maltaromaticum_S44_bc39__testmultiplegenomes.RAST.CDS.2070

126. isopentadecanoyl-phosphatidate cytidylyltransferase, EC 2.7.7.41
   CTP + 1,2-diisopentadecanoyl-sn-glycerol 3-phosphate → PPi + H+ + CDP-1,2-diisopentadecanoylglycerol  (cytosol_0)
   Genes: Carnobacterium_maltaromaticum_S44_bc39__testmultiplegenomes.RAST.CDS.2249

127. 8-methyl-trans-dec-2-enoyl-ACP:NAD+ oxidoreductase (A-specific), EC 1.3.1.0
   NADH + H+ + 8-methyl-trans-dec-2-enoyl-ACP → NAD + 8-methyl-decanoyl-ACP  (cytosol_0)
   Genes: Carnobacterium_maltaromaticum_S44_bc39__testmultiplegenomes.RAST.CDS.2781

128. diacylglycerol kinase (n-C18:1), EC 2.7.1.107
   ATP + 1,2-Diacyl-sn-glycerol dioctadec-11-enoyl ⇌ ADP + 1,2-dioctadec-11-enoyl-sn-glycerol 3-phosphate  (cytosol_0)
   Genes: Carnobacterium_maltaromaticum_S44_bc39__testmultiplegenomes.RAST.CDS.2070

129. CDP-diacylglycerol synthetase (n-C18:1), EC 2.7.7.41
   CTP + 1,2-dioctadec-11-enoyl-sn-glycerol 3-phosphate → PPi + H+ + CDP-1,2-dioctadec-11-enoylglycerol  (cytosol_0)
   Genes: Carnobacterium_maltaromaticum_S44_bc39__testmultiplegenomes.RAST.CDS.2249

130. diacylglycerol kinase (n-C16:0), EC 2.7.1.107
   ATP + 1,2-Diacyl-sn-glycerol dihexadecanoyl → ADP + 1,2-dihexadecanoyl-sn-glycerol 3-phosphate  (cytosol_0)
   Genes: Carnobacterium_maltaromaticum_S44_bc39__testmultiplegenomes.RAST.CDS.2070

131. CDP-diacylglycerol synthetase (n-C16:0), EC 2.7.7.41
   CTP + 1,2-dihexadecanoyl-sn-glycerol 3-phosphate → PPi + H+ + CDP-1,2-dihexadecanoylglycerol  (cytosol_0)
   Genes: Carnobacterium_maltaromaticum_S44_bc39__testmultiplegenomes.RAST.CDS.2249

132. 14-methyl-trans-pentadec-2-enoyl-ACP:NAD+ oxidoreductase (A-specific), EC 1.3.1.0
   NADH + H+ + 14-methyl-trans-pentadec-2-enoyl-ACP → NAD + 14-methyl-pentadecanoyl-ACP  (cytosol_0)
   Genes: Carnobacterium_maltaromaticum_S44_bc39__testmultiplegenomes.RAST.CDS.2781

133. 13-methyl-trans-tetra-dec-2-enoyl-ACP:NAD+ oxidoreductase (A-specific), EC 1.3.1.0
   NADH + H+ + 13-methyl-trans-tetra-dec-2-enoyl-ACP → NAD + 13-methyl-tetra-decanoyl-ACP  (cytosol_0)
   Genes: Carnobacterium_maltaromaticum_S44_bc39__testmultiplegenomes.RAST.CDS.2781

134. isoheptadecanoyl-lipoteichoic acid synthesis (n=24), linked, unsubstituted, EC 2.7.8.12
   24 CDPglycerol + Diglucosyl-1,2 diisoheptadecanoylglycerol ⇌ 24 CMP + 24 H+ + Isoheptadecanoyllipoteichoic acid (n=24), linked, unsubstituted  (cytosol_0)
   Genes: Carnobacterium_maltaromaticum_S44_bc39__testmultiplegenomes.RAST.CDS.930

135. isoheptadecanoyl-lipoteichoic acid synthesis (n=24), unlinked, D-alanine substituted
   24 ATP + 24 D-Alanine + Isoheptadecanoyllipoteichoic acid (n=24), linked, unsubstituted → 24 PPi + 24 AMP + 48 H+ + Isoheptadecanoyllipoteichoic acid (n=24), linked, D-alanine substituted  (cytosol_0)
   Genes: Carnobacterium_maltaromaticum_S44_bc39__testmultiplegenomes.RAST.CDS.2569 or Carnobacterium_maltaromaticum_S44_bc39__testmultiplegenomes.RAST.CDS.2568

136. Undecaprenyl-diphospho-N-acetylmuramoyl-(N-acetylglucosamine)-, EC 6.3.1.2
   ATP + NH3 + Undecaprenyl-diphospho-N-acetylmuramoyl-(N-acetylglucosamine)-L-alanyl-D-glutamyl-L-lysyl-D-alanyl-D-alanine → ADP + Phosphate + H+ + Undecaprenyl-diphospho-N-acetylmuramoyl-(N-acetylglucosamine)-L-alanyl-D-glutaminyl-L-lysyl-D-alanyl-D-alanine  (cytosol_0)
   Genes: Carnobacterium_maltaromaticum_S44_bc39__testmultiplegenomes.RAST.CDS.2387 or Carnobacterium_maltaromaticum_S44_bc39__testmultiplegenomes.RAST.CDS.2388

137. 10-methyl-trans-undec-2-enoyl-ACP:NAD+ oxidoreductase (A-specific), EC 1.3.1.0
   NADH + H+ + 10-methyl-trans-undec-2-enoyl-ACP → NAD + 10-methyl-undecanoyl-ACP  (cytosol_0)
   Genes: Carnobacterium_maltaromaticum_S44_bc39__testmultiplegenomes.RAST.CDS.2781

138. 6-methyl-trans-hept-2-enoyl-ACP:NAD+ oxidoreductase (A-specific), EC 1.3.1.0
   NADH + H+ + 6-methyl-trans-hept-2-enoyl-ACP → NAD + 6-methyl-heptanoyl-ACP  (cytosol_0)
   Genes: Carnobacterium_maltaromaticum_S44_bc39__testmultiplegenomes.RAST.CDS.2781

139. stearoyl-lipoteichoic acid synthesis (n=24), linked, unsubstituted, EC 2.7.8.12
   24 CDPglycerol + Diglucosyl-1,2 distearoylglycerol ⇌ 24 CMP + 24 H+ + Stearoyllipoteichoic acid (n=24), linked, unsubstituted  (cytosol_0)
   Genes: Carnobacterium_maltaromaticum_S44_bc39__testmultiplegenomes.RAST.CDS.930

140. stearoyl-lipoteichoic acid synthesis (n=24), linked, N-acetylglucosamine substituted, EC 2.7.8.-
   24 UDP-N-acetylglucosamine + Stearoyllipoteichoic acid (n=24), linked, unsubstituted ⇌ 24 UDP + Stearoyllipoteichoic acid (n=24), linked, N-acetyl-D-glucosamine  (cytosol_0)
   Genes: Carnobacterium_maltaromaticum_S44_bc39__testmultiplegenomes.RAST.CDS.3116 or Carnobacterium_maltaromaticum_S44_bc39__testmultiplegenomes.RAST.CDS.3117

141. stearoyl-lipoteichoic acid synthesis (n=24), linked, glucose substituted, EC 2.4.1.52
   24 UDP-glucose + Stearoyllipoteichoic acid (n=24), linked, unsubstituted ⇌ 24 UDP + Stearoyllipoteichoic acid (n=24), linked, glucose substituted  (cytosol_0)
   Genes: Carnobacterium_maltaromaticum_S44_bc39__testmultiplegenomes.RAST.CDS.19 or Carnobacterium_maltaromaticum_S44_bc39__testmultiplegenomes.RAST.CDS.20 or Carnobacterium_maltaromaticum_S44_bc39__testmultiplegenomes.RAST.CDS.21

142. stearoyl-lipoteichoic acid synthesis (n=24), unlinked, D-alanine substituted
   24 ATP + 24 D-Alanine + Stearoyllipoteichoic acid (n=24), linked, unsubstituted → 24 PPi + 24 AMP + 48 H+ + Stearoyllipoteichoic acid (n=24), linked, D-alanine substituted  (cytosol_0)
   Genes: Carnobacterium_maltaromaticum_S44_bc39__testmultiplegenomes.RAST.CDS.2569 or Carnobacterium_maltaromaticum_S44_bc39__testmultiplegenomes.RAST.CDS.2568

143. 11-methyl-3-hydroxy-dodecanoyl-ACP hydro-lyase, EC 4.2.1.0
   11-methyl-3-hydroxy-dodecanoyl-ACP ⇌ H2O + 11-methyl-trans-dodec-2-enoyl-ACP  (cytosol_0)
   Genes: Carnobacterium_maltaromaticum_S44_bc39__testmultiplegenomes.RAST.CDS.2364

144. 11-methyl-trans-dodec-2-enoyl-ACP:NAD+ oxidoreductase (A-specific), EC 1.3.1.0
   NADH + H+ + 11-methyl-trans-dodec-2-enoyl-ACP → NAD + 11-methyl-dodecanoyl-ACP  (cytosol_0)
   Genes: Carnobacterium_maltaromaticum_S44_bc39__testmultiplegenomes.RAST.CDS.2781

145. guanylate kinase (GMP:dATP)
   H+ + dATP + GMP ⇌ GDP + dADP  (cytosol_0)
   Genes: Carnobacterium_maltaromaticum_S44_bc39__testmultiplegenomes.RAST.CDS.1718

146. Isomaltose 6-alpha-D-glucanohydrolase, EC 3.2.1.10
   H2O + Brachiose → 2 D-Glucose  (cytosol_0)
   Genes: Carnobacterium_maltaromaticum_S44_bc39__testmultiplegenomes.RAST.CDS.2842 or Carnobacterium_maltaromaticum_S44_bc39__testmultiplegenomes.RAST.CDS.2841

147. Maltodextrin glucosidase (maltotetraose)
   H2O + Maltotetraose ⇌ D-Glucose + Amylotriose  (cytosol_0)
   Genes: Carnobacterium_maltaromaticum_S44_bc39__testmultiplegenomes.RAST.CDS.2841 or Carnobacterium_maltaromaticum_S44_bc39__testmultiplegenomes.RAST.CDS.2842

148. Maltodextrin glucosidase (maltoheptaose)
   H2O + Maltoheptaose ⇌ D-Glucose + Maltohexaose  (cytosol_0)
   Genes: Carnobacterium_maltaromaticum_S44_bc39__testmultiplegenomes.RAST.CDS.2842 or Carnobacterium_maltaromaticum_S44_bc39__testmultiplegenomes.RAST.CDS.2841

149. RNA transcription
   → RNA transcription  (cytosol_0)
   Genes: (Carnobacterium_maltaromaticum_S44_bc39__testmultiplegenomes.RAST.CDS.98 or Carnobacterium_maltaromaticum_S44_bc39__testmultiplegenomes.RAST.CDS.99) and (Carnobacterium_maltaromaticum_S44_bc39__testmultiplegenomes.RAST.CDS.2351 or Carnobacterium_maltaromaticum_S44_bc39__testmultiplegenomes.RAST.CDS.2352 or Carnobacterium_maltaromaticum_S44_bc39__testmultiplegenomes.RAST.CDS.2057) and Carnobacterium_maltaromaticum_S44_bc39__testmultiplegenomes.RAST.CDS.4294 and (Carnobacterium_maltaromaticum_S44_bc39__testmultiplegenomes.RAST.CDS.2240 or Carnobacterium_maltaromaticum_S44_bc39__testmultiplegenomes.RAST.CDS.2239 or Carnobacterium_maltaromaticum_S44_bc39__testmultiplegenomes.RAST.CDS.2241) and (Carnobacterium_maltaromaticum_S44_bc39__testmultiplegenomes.RAST.CDS.4012 or Carnobacterium_maltaromaticum_S44_bc39__testmultiplegenomes.RAST.CDS.4014 or Carnobacterium_maltaromaticum_S44_bc39__testmultiplegenomes.RAST.CDS.4013 or Carnobacterium_maltaromaticum_S44_bc39__testmultiplegenomes.RAST.CDS.4016 or Carnobacterium_maltaromaticum_S44_bc39__testmultiplegenomes.RAST.CDS.4015) and Carnobacterium_maltaromaticum_S44_bc39__testmultiplegenomes.RAST.CDS.97 and (Carnobacterium_maltaromaticum_S44_bc39__testmultiplegenomes.RAST.CDS.4015 or Carnobacterium_maltaromaticum_S44_bc39__testmultiplegenomes.RAST.CDS.4013 or Carnobacterium_maltaromaticum_S44_bc39__testmultiplegenomes.RAST.CDS.4016 or Carnobacterium_maltaromaticum_S44_bc39__testmultiplegenomes.RAST.CDS.4014 or Carnobacterium_maltaromaticum_S44_bc39__testmultiplegenomes.RAST.CDS.4012) and Carnobacterium_maltaromaticum_S44_bc39__testmultiplegenomes.RAST.CDS.1746 and (Carnobacterium_maltaromaticum_S44_bc39__testmultiplegenomes.RAST.CDS.3976 or Carnobacterium_maltaromaticum_S44_bc39__testmultiplegenomes.RAST.CDS.3975)

150. 3-hydroxyacyl-[acyl-carrier-protein] dehydratase (n-C12:1), EC 4.2.1.61
   (R)-3-hydroxy-cis-dodec-5-enoyl-[acyl-carrier protein] ⇌ H2O + trans-3-cis-5-dodecenoyl-[acyl-carrier protein]  (cytosol_0)
   Genes: Carnobacterium_maltaromaticum_S44_bc39__testmultiplegenomes.RAST.CDS.2364

151. murein D,D-carboxypeptidase (murein5p4p) (periplasm), EC 3.4.16.4
   H2O + two linked disacharide pentapeptide and tetrapeptide murein units (uncrosslinked, middle of chain) ⇌ D-Alanine + two linked disacharide tetrapeptide murein units (uncrosslinked, middle of chain)  (cytosol_0)
   Genes: Carnobacterium_maltaromaticum_S44_bc39__testmultiplegenomes.RAST.CDS.1021 or Carnobacterium_maltaromaticum_S44_bc39__testmultiplegenomes.RAST.CDS.29 or Carnobacterium_maltaromaticum_S44_bc39__testmultiplegenomes.RAST.CDS.262 or Carnobacterium_maltaromaticum_S44_bc39__testmultiplegenomes.RAST.CDS.949 or Carnobacterium_maltaromaticum_S44_bc39__testmultiplegenomes.RAST.CDS.948

152. myristoyl-lipoteichoic acid synthesis (n=24), unlinked, D-alanine substituted
   24 ATP + 24 D-Alanine + Myristoyllipoteichoic acid (n=24), linked, unsubstituted → 24 PPi + 24 AMP + 50 H+ + Myristoyllipoteichoic acid (n=24), linked, D-alanine substituted  (cytosol_0)
   Genes: Carnobacterium_maltaromaticum_S44_bc39__testmultiplegenomes.RAST.CDS.2569 or Carnobacterium_maltaromaticum_S44_bc39__testmultiplegenomes.RAST.CDS.2568

153. isopentadecanoyl-lipoteichoic acid synthesis (n=24), unlinked, D-alanine substituted
   24 ATP + 24 D-Alanine + Isopentadecanoyllipoteichoic acid (n=24), linked, unsubstituted → 24 PPi + 24 AMP + 48 H+ + Isopentadecanoyllipoteichoic acid (n=24), linked, D-alanine substituted  (cytosol_0)
   Genes: Carnobacterium_maltaromaticum_S44_bc39__testmultiplegenomes.RAST.CDS.2568 or Carnobacterium_maltaromaticum_S44_bc39__testmultiplegenomes.RAST.CDS.2569

154. isotetradecanoyl-lipoteichoic acid synthesis (n=24), unlinked, D-alanine substituted
   24 ATP + 24 D-Alanine + Isotetradecanoyllipoteichoic acid (n=24), linked, unsubstituted → 24 PPi + 24 AMP + 48 H+ + Isotetradecanoyllipoteichoic acid (n=24), linked, D-alanine substituted  (cytosol_0)
   Genes: Carnobacterium_maltaromaticum_S44_bc39__testmultiplegenomes.RAST.CDS.2568 or Carnobacterium_maltaromaticum_S44_bc39__testmultiplegenomes.RAST.CDS.2569

155. UDP-N-acetylmuramoyl-L-alanyl-D-gamma-glutamyl-meso-2,6-diaminopimelate-D-alanine L,D-carboxypeptidase
   H2O + UDP-N-acetylmuramoyl-L-alanyl-D-gamma-glutamyl-meso-2,6-diaminopimelate-D-alanine ⇌ D-Alanine + UDP-N-acetylmuramoyl-L-alanyl-D-gamma-glutamyl-meso-2-6-diaminopimelate  (cytosol_0)
   Genes: Carnobacterium_maltaromaticum_S44_bc39__testmultiplegenomes.RAST.CDS.2128 or Carnobacterium_maltaromaticum_S44_bc39__testmultiplegenomes.RAST.CDS.1944 or Carnobacterium_maltaromaticum_S44_bc39__testmultiplegenomes.RAST.CDS.2127

156. palmitoyl-lipoteichoic acid synthesis (n=24), unlinked, D-alanine substituted
   24 ATP + 24 D-Alanine + Palmitoyllipoteichoic acid (n=24), linked, unsubstituted → 24 PPi + 24 AMP + 48 H+ + Palmitoyllipoteichoic acid (n=24), linked, D-alanine substituted  (cytosol_0)
   Genes: Carnobacterium_maltaromaticum_S44_bc39__testmultiplegenomes.RAST.CDS.2568 or Carnobacterium_maltaromaticum_S44_bc39__testmultiplegenomes.RAST.CDS.2569

157. anteisopentadecanoyl-lipoteichoic acid synthesis (n=24), unlinked, D-alanine substituted
   24 ATP + 24 D-Alanine + Anteisopentadecanoyllipoteichoic acid (n=24), linked, unsubstituted → 24 PPi + 24 AMP + 47 H+ + Anteisopentadecanoyllipoteichoic acid (n=24), linked, D-alanine substituted  (cytosol_0)
   Genes: Carnobacterium_maltaromaticum_S44_bc39__testmultiplegenomes.RAST.CDS.2569 or Carnobacterium_maltaromaticum_S44_bc39__testmultiplegenomes.RAST.CDS.2568

158. D-alanine-poly(phosphoribitol) ligase, EC 6.1.1.13
   45 ATP + 45 D-Alanine + Prenol-45n teichoic acid → 45 PPi + 45 AMP + 90 H+ + Prenol-45n teichoic acid-alanine substituted  (cytosol_0)
   Genes: Carnobacterium_maltaromaticum_S44_bc39__testmultiplegenomes.RAST.CDS.2571 and (Carnobacterium_maltaromaticum_S44_bc39__testmultiplegenomes.RAST.CDS.2569 or Carnobacterium_maltaromaticum_S44_bc39__testmultiplegenomes.RAST.CDS.2568) and Carnobacterium_maltaromaticum_S44_bc39__testmultiplegenomes.RAST.CDS.2572

159. murein D,D-carboxypeptidase (murein5px4p) (periplasm), EC 3.4.16.4
   H2O + two disacharide linked murein units, pentapeptide crosslinked tetrapeptide (A2pm->D-ala) (middle of chain) ⇌ D-Alanine + two disacharide linked murein units, tetrapeptide corsslinked tetrapeptide (A2pm->D-ala) (middle of chain)  (cytosol_0)
   Genes: Carnobacterium_maltaromaticum_S44_bc39__testmultiplegenomes.RAST.CDS.1021 or Carnobacterium_maltaromaticum_S44_bc39__testmultiplegenomes.RAST.CDS.948 or Carnobacterium_maltaromaticum_S44_bc39__testmultiplegenomes.RAST.CDS.262 or Carnobacterium_maltaromaticum_S44_bc39__testmultiplegenomes.RAST.CDS.949 or Carnobacterium_maltaromaticum_S44_bc39__testmultiplegenomes.RAST.CDS.29

160. anteisoheptadecanoyl-lipoteichoic acid synthesis (n=24), unlinked, D-alanine substituted
   24 ATP + 24 D-Alanine + Anteisoheptadecanoyllipoteichoic acid (n=24), linked, unsubstituted → 24 PPi + 24 AMP + 48 H+ + Anteisoheptadecanoyllipoteichoic acid (n=24), linked, D-alanine substituted  (cytosol_0)
   Genes: Carnobacterium_maltaromaticum_S44_bc39__testmultiplegenomes.RAST.CDS.2568 or Carnobacterium_maltaromaticum_S44_bc39__testmultiplegenomes.RAST.CDS.2569

161. 14-methyl-3-hydroxy-hexa-decanoyl-ACP hydro-lyase, EC 4.2.1.0
   14-methyl-3-hydroxy-hexa-decanoyl-ACP ⇌ H2O + 14-methyl-trans-hexa-dec-2-enoyl-ACP  (cytosol_0)
   Genes: Carnobacterium_maltaromaticum_S44_bc39__testmultiplegenomes.RAST.CDS.2364

162. 14-methyl-trans-hexa-dec-2-enoyl-ACP:NAD+ oxidoreductase (A-specific), EC 1.3.1.0
   NADH + H+ + 14-methyl-trans-hexa-dec-2-enoyl-ACP → NAD + 14-methyl-hexa-decanoyl-ACP  (cytosol_0)
   Genes: Carnobacterium_maltaromaticum_S44_bc39__testmultiplegenomes.RAST.CDS.2781

163. Acetyl-CoA:maltose O-acetyltransferase, EC 2.3.1.79
   Acetyl-CoA + Maltose → CoA + Acetyl-maltose  (cytosol_0)
   Genes: Carnobacterium_maltaromaticum_S44_bc39__testmultiplegenomes.RAST.CDS.1112 or Carnobacterium_maltaromaticum_S44_bc39__testmultiplegenomes.RAST.CDS.328

164. aminopeptidase, EC 3.4.13.18
   H2O + Ala-Leu → L-Alanine + L-Leucine  (cytosol_0)
   Genes: (Carnobacterium_maltaromaticum_S44_bc39__testmultiplegenomes.RAST.CDS.942 or Carnobacterium_maltaromaticum_S44_bc39__testmultiplegenomes.RAST.CDS.2897) or Carnobacterium_maltaromaticum_S44_bc39__testmultiplegenomes.RAST.CDS.2516

165. isotetradecanoyl-lipoteichoic acid synthesis (n=24), linked, unsubstituted, EC 2.7.8.12
   24 CDPglycerol + Diglucosyl-1,2 diisotetradecanoylglycerol ⇌ 24 CMP + 24 H+ + Isotetradecanoyllipoteichoic acid (n=24), linked, unsubstituted  (cytosol_0)
   Genes: Carnobacterium_maltaromaticum_S44_bc39__testmultiplegenomes.RAST.CDS.930

166. isotetradecanoyl-lipoteichoic acid synthesis (n=24), linked, glucose substituted, EC 2.4.1.52
   24 UDP-glucose + Isotetradecanoyllipoteichoic acid (n=24), linked, unsubstituted ⇌ 24 UDP + Isotetradecanoyllipoteichoic acid (n=24), linked, glucose substituted  (cytosol_0)
   Genes: Carnobacterium_maltaromaticum_S44_bc39__testmultiplegenomes.RAST.CDS.19 or Carnobacterium_maltaromaticum_S44_bc39__testmultiplegenomes.RAST.CDS.20 or Carnobacterium_maltaromaticum_S44_bc39__testmultiplegenomes.RAST.CDS.21

167. isotetradecanoyl-lipoteichoic acid synthesis (n=24), linked, N-acetylglucosamine substituted, EC 2.7.8.-
   24 UDP-N-acetylglucosamine + Isotetradecanoyllipoteichoic acid (n=24), linked, unsubstituted ⇌ 24 UDP + Isotetradecanoyllipoteichoic acid (n=24), linked, N-acetyl-D-glucosamine  (cytosol_0)
   Genes: Carnobacterium_maltaromaticum_S44_bc39__testmultiplegenomes.RAST.CDS.3117 or Carnobacterium_maltaromaticum_S44_bc39__testmultiplegenomes.RAST.CDS.3116

168. 15-methyl-3-hydroxy-hexa-decanoyl-ACP hydro-lyase, EC 4.2.1.0
   15-methyl-3-hydroxy-hexa-decanoyl-ACP ⇌ H2O + 15-methyl-trans-hexa-dec-2-enoyl-ACP  (cytosol_0)
   Genes: Carnobacterium_maltaromaticum_S44_bc39__testmultiplegenomes.RAST.CDS.2364

169. 15-methyl-trans-hexa-dec-2-enoyl-ACP:NAD+ oxidoreductase (A-specific), EC 1.3.1.0
   NADH + H+ + 15-methyl-trans-hexa-dec-2-enoyl-ACP → NAD + 15-methyl-hexa-decanoyl-ACP  (cytosol_0)
   Genes: Carnobacterium_maltaromaticum_S44_bc39__testmultiplegenomes.RAST.CDS.2781

170. FACOAL170(anteiso), EC 6.2.1.3
   ATP + CoA + fa12 → PPi + AMP + fa12coa  (cytosol_0)
   Genes: Carnobacterium_maltaromaticum_S44_bc39__testmultiplegenomes.RAST.CDS.212

171. Protein biosynthesis
   → Protein biosynthesis  (cytosol_0)
   Genes: (Carnobacterium_maltaromaticum_S44_bc39__testmultiplegenomes.RAST.CDS.3996 and Carnobacterium_maltaromaticum_S44_bc39__testmultiplegenomes.RAST.CDS.1644 and Carnobacterium_maltaromaticum_S44_bc39__testmultiplegenomes.RAST.CDS.3999 and Carnobacterium_maltaromaticum_S44_bc39__testmultiplegenomes.RAST.CDS.4004 and (Carnobacterium_maltaromaticum_S44_bc39__testmultiplegenomes.RAST.CDS.724 or Carnobacterium_maltaromaticum_S44_bc39__testmultiplegenomes.RAST.CDS.3990) and Carnobacterium_maltaromaticum_S44_bc39__testmultiplegenomes.RAST.CDS.1661 and Carnobacterium_maltaromaticum_S44_bc39__testmultiplegenomes.RAST.CDS.3991 and Carnobacterium_maltaromaticum_S44_bc39__testmultiplegenomes.RAST.CDS.9 and Carnobacterium_maltaromaticum_S44_bc39__testmultiplegenomes.RAST.CDS.3997 and Carnobacterium_maltaromaticum_S44_bc39__testmultiplegenomes.RAST.CDS.3974 and Carnobacterium_maltaromaticum_S44_bc39__testmultiplegenomes.RAST.CDS.3963 and (Carnobacterium_maltaromaticum_S44_bc39__testmultiplegenomes.RAST.CDS.2930 or Carnobacterium_maltaromaticum_S44_bc39__testmultiplegenomes.RAST.CDS.2929) and Carnobacterium_maltaromaticum_S44_bc39__testmultiplegenomes.RAST.CDS.1732 and Carnobacterium_maltaromaticum_S44_bc39__testmultiplegenomes.RAST.CDS.4003 and Carnobacterium_maltaromaticum_S44_bc39__testmultiplegenomes.RAST.CDS.1365 and Carnobacterium_maltaromaticum_S44_bc39__testmultiplegenomes.RAST.CDS.2593 and Carnobacterium_maltaromaticum_S44_bc39__testmultiplegenomes.RAST.CDS.1366 and Carnobacterium_maltaromaticum_S44_bc39__testmultiplegenomes.RAST.CDS.4295 and Carnobacterium_maltaromaticum_S44_bc39__testmultiplegenomes.RAST.CDS.3979 and Carnobacterium_maltaromaticum_S44_bc39__testmultiplegenomes.RAST.CDS.4074 and Carnobacterium_maltaromaticum_S44_bc39__testmultiplegenomes.RAST.CDS.2103 and (Carnobacterium_maltaromaticum_S44_bc39__testmultiplegenomes.RAST.CDS.4008 or Carnobacterium_maltaromaticum_S44_bc39__testmultiplegenomes.RAST.CDS.2086) and Carnobacterium_maltaromaticum_S44_bc39__testmultiplegenomes.RAST.CDS.1753 and Carnobacterium_maltaromaticum_S44_bc39__testmultiplegenomes.RAST.CDS.3259 and (Carnobacterium_maltaromaticum_S44_bc39__testmultiplegenomes.RAST.CDS.723 or Carnobacterium_maltaromaticum_S44_bc39__testmultiplegenomes.RAST.CDS.2406 or Carnobacterium_maltaromaticum_S44_bc39__testmultiplegenomes.RAST.CDS.4054) and Carnobacterium_maltaromaticum_S44_bc39__testmultiplegenomes.RAST.CDS.1724 and Carnobacterium_maltaromaticum_S44_bc39__testmultiplegenomes.RAST.CDS.1496 and Carnobacterium_maltaromaticum_S44_bc39__testmultiplegenomes.RAST.CDS.3994 and Carnobacterium_maltaromaticum_S44_bc39__testmultiplegenomes.RAST.CDS.11 and Carnobacterium_maltaromaticum_S44_bc39__testmultiplegenomes.RAST.CDS.3993 and Carnobacterium_maltaromaticum_S44_bc39__testmultiplegenomes.RAST.CDS.2933 and (Carnobacterium_maltaromaticum_S44_bc39__testmultiplegenomes.RAST.CDS.3772 or Carnobacterium_maltaromaticum_S44_bc39__testmultiplegenomes.RAST.CDS.3771) and Carnobacterium_maltaromaticum_S44_bc39__testmultiplegenomes.RAST.CDS.1403 and Carnobacterium_maltaromaticum_S44_bc39__testmultiplegenomes.RAST.CDS.3988 and (Carnobacterium_maltaromaticum_S44_bc39__testmultiplegenomes.RAST.CDS.1423 or Carnobacterium_maltaromaticum_S44_bc39__testmultiplegenomes.RAST.CDS.1424) and Carnobacterium_maltaromaticum_S44_bc39__testmultiplegenomes.RAST.CDS.267 and Carnobacterium_maltaromaticum_S44_bc39__testmultiplegenomes.RAST.CDS.3989 and Carnobacterium_maltaromaticum_S44_bc39__testmultiplegenomes.RAST.CDS.3962 and Carnobacterium_maltaromaticum_S44_bc39__testmultiplegenomes.RAST.CDS.4072 and (Carnobacterium_maltaromaticum_S44_bc39__testmultiplegenomes.RAST.CDS.1277 or Carnobacterium_maltaromaticum_S44_bc39__testmultiplegenomes.RAST.CDS.1276) and Carnobacterium_maltaromaticum_S44_bc39__testmultiplegenomes.RAST.CDS.3983 and Carnobacterium_maltaromaticum_S44_bc39__testmultiplegenomes.RAST.CDS.4049 and Carnobacterium_maltaromaticum_S44_bc39__testmultiplegenomes.RAST.CDS.4001 and (Carnobacterium_maltaromaticum_S44_bc39__testmultiplegenomes.RAST.CDS.3986 or Carnobacterium_maltaromaticum_S44_bc39__testmultiplegenomes.RAST.CDS.3987) and Carnobacterium_maltaromaticum_S44_bc39__testmultiplegenomes.RAST.CDS.1842 and (Carnobacterium_maltaromaticum_S44_bc39__testmultiplegenomes.RAST.CDS.2687 or Carnobacterium_maltaromaticum_S44_bc39__testmultiplegenomes.RAST.CDS.2686) and (Carnobacterium_maltaromaticum_S44_bc39__testmultiplegenomes.RAST.CDS.1318 or Carnobacterium_maltaromaticum_S44_bc39__testmultiplegenomes.RAST.CDS.1317) and (Carnobacterium_maltaromaticum_S44_bc39__testmultiplegenomes.RAST.CDS.4047 or Carnobacterium_maltaromaticum_S44_bc39__testmultiplegenomes.RAST.CDS.4048) and (Carnobacterium_maltaromaticum_S44_bc39__testmultiplegenomes.RAST.CDS.14 or Carnobacterium_maltaromaticum_S44_bc39__testmultiplegenomes.RAST.CDS.15) and Carnobacterium_maltaromaticum_S44_bc39__testmultiplegenomes.RAST.CDS.1526 and Carnobacterium_maltaromaticum_S44_bc39__testmultiplegenomes.RAST.CDS.4000 and Carnobacterium_maltaromaticum_S44_bc39__testmultiplegenomes.RAST.CDS.2594 and (Carnobacterium_maltaromaticum_S44_bc39__testmultiplegenomes.RAST.CDS.459 or Carnobacterium_maltaromaticum_S44_bc39__testmultiplegenomes.RAST.CDS.457 or Carnobacterium_maltaromaticum_S44_bc39__testmultiplegenomes.RAST.CDS.458) and Carnobacterium_maltaromaticum_S44_bc39__testmultiplegenomes.RAST.CDS.4002 and Carnobacterium_maltaromaticum_S44_bc39__testmultiplegenomes.RAST.CDS.1524 and (Carnobacterium_maltaromaticum_S44_bc39__testmultiplegenomes.RAST.CDS.2931 or Carnobacterium_maltaromaticum_S44_bc39__testmultiplegenomes.RAST.CDS.2932) and Carnobacterium_maltaromaticum_S44_bc39__testmultiplegenomes.RAST.CDS.2077 and Carnobacterium_maltaromaticum_S44_bc39__testmultiplegenomes.RAST.CDS.3985 and (Carnobacterium_maltaromaticum_S44_bc39__testmultiplegenomes.RAST.CDS.600 or Carnobacterium_maltaromaticum_S44_bc39__testmultiplegenomes.RAST.CDS.599) and (Carnobacterium_maltaromaticum_S44_bc39__testmultiplegenomes.RAST.CDS.2087 or Carnobacterium_maltaromaticum_S44_bc39__testmultiplegenomes.RAST.CDS.4009) and Carnobacterium_maltaromaticum_S44_bc39__testmultiplegenomes.RAST.CDS.3984 and (Carnobacterium_maltaromaticum_S44_bc39__testmultiplegenomes.RAST.CDS.860 or Carnobacterium_maltaromaticum_S44_bc39__testmultiplegenomes.RAST.CDS.1362) and Carnobacterium_maltaromaticum_S44_bc39__testmultiplegenomes.RAST.CDS.2257 and Carnobacterium_maltaromaticum_S44_bc39__testmultiplegenomes.RAST.CDS.3998 and Carnobacterium_maltaromaticum_S44_bc39__testmultiplegenomes.RAST.CDS.3992 and Carnobacterium_maltaromaticum_S44_bc39__testmultiplegenomes.RAST.CDS.1566 and Carnobacterium_maltaromaticum_S44_bc39__testmultiplegenomes.RAST.CDS.2104 and Carnobacterium_maltaromaticum_S44_bc39__testmultiplegenomes.RAST.CDS.1757 and Carnobacterium_maltaromaticum_S44_bc39__testmultiplegenomes.RAST.CDS.2062 and Carnobacterium_maltaromaticum_S44_bc39__testmultiplegenomes.RAST.CDS.2061 and Carnobacterium_maltaromaticum_S44_bc39__testmultiplegenomes.RAST.CDS.3978 and Carnobacterium_maltaromaticum_S44_bc39__testmultiplegenomes.RAST.CDS.3995 and Carnobacterium_maltaromaticum_S44_bc39__testmultiplegenomes.RAST.CDS.3977 and (Carnobacterium_maltaromaticum_S44_bc39__testmultiplegenomes.RAST.CDS.1509 or Carnobacterium_maltaromaticum_S44_bc39__testmultiplegenomes.RAST.CDS.1508 or Carnobacterium_maltaromaticum_S44_bc39__testmultiplegenomes.RAST.CDS.1507)) or Carnobacterium_maltaromaticum_S44_bc39__testmultiplegenomes.RAST.CDS.588 or Carnobacterium_maltaromaticum_S44_bc39__testmultiplegenomes.RAST.CDS.1591 or Carnobacterium_maltaromaticum_S44_bc39__testmultiplegenomes.RAST.CDS.4050 or (Carnobacterium_maltaromaticum_S44_bc39__testmultiplegenomes.RAST.CDS.4046 or Carnobacterium_maltaromaticum_S44_bc39__testmultiplegenomes.RAST.CDS.4045)